One subsystem of 2026097.4 (emmamglass/Gardnerella_Pangenome), a genome-scale metabolic model of Bifidobacteriaceae bacterium VN002: 4 reactions and 5 genes.
The model file names no subsystems; reactions are grouped by the subsystem or pathway that their identifiers have in BiGG, VMH, KEGG or MetaCyc, so a group may be only a fragment of its pathway.
Gene identifiers with a prefix, such as gvg:HMPREF0421_20841, appear to be sequence matches in KEGG and can belong to other species.

reaction | equation | compartment | EC | gene rule | PMID
3,4-Dihydroxyphenylglycolaldehyde Reductase | 3,4-Dihydroxymandelaldehyde + NADH + H+ <=> 3,4-Dihydroxyphenylethyleneglycol + NAD | cytosol | 1.1.1.1 | gvg:HMPREF0421_20841 or gvh:HMPREF9231_0240 | -
3-(4-Hydroxyphenyl)pyruvate keto-enol-isomerase | p-hydroxyphenylpyruvate => 4-Hydroxy-enol-phenylpyruvate | cytosol | 5.3.2.1 | tee:Tel_09965 | -
3,4-Dihydroxy-L-Phenylalanine:Oxygen 4,5-Oxidoreductase (Recyclizing) | O2 + L-Dopa => 4-(L-Alanin-3-yl)-2-hydroxy-cis,cis-muconate 6-semialdehyde + H+ | cytosol | 1.13.11.-, 1.13.11.29 | mtv:RVBD_0781 | -
3-Fumarylpyruvate Fumarylhydrolase | 3-Fumarylpyruvate + H2O => Pyruvate + H+ + Fumarate | cytosol | 3.7.1.-, 3.7.1.20, 3.7.1.5 | nsl:BOX37_19980 | -

Genes: gvg:HMPREF0421_20841, gvh:HMPREF9231_0240, tee:Tel_09965, mtv:RVBD_0781, nsl:BOX37_19980

Subsystem: Tyrosine metabolism